One subsystem of Escherichia_23 (cgj-tang/MAMBO_MCMC_run), a genome-scale metabolic model of Escherichia coli O26:H11 str. 11368: 18 reactions and 20 genes.
The model file names no subsystems; reactions are grouped by the subsystem or pathway that their identifiers have in BiGG, VMH, KEGG or MetaCyc, so a group may be only a fragment of its pathway.

reaction | equation | compartment | EC | gene rule | PMID
rxn02313 | NADPH + H+ + L-Sorbose 1P <=> NADP + Sorbitol 6-phosphate | cytosol_0 | 1.1.1.- | fig|573235.3.peg.5286 | -
D-sorbitol-6-phosphate:NAD 2-oxidoreductase | NAD + Sorbitol 6-phosphate <=> NADH + H+ + D-fructose-6-phosphate | cytosol_0 | 1.1.1.140 | ((fig|573235.3.peg.5292) or (fig|573235.3.peg.3843)) or ((fig|573235.3.peg.5292) or (fig|573235.3.peg.3843)) | -
ATP:6-deoxy-L-galactose 1-phosphotransferase | ATP + L-Fucose <=> ADP + H+ + L-Fucose 1-phosphate | cytosol_0 | 2.7.1.52 | fig|573235.3.peg.3150 | -
ATP:D-fructose 1-phosphotransferase | ATP + D-Fructose <=> ADP + H+ + D-fructose-1-phosphate | cytosol_0 | 2.7.1.3 | fig|573235.3.peg.5241 | -
ATP:D-fructose-1-phosphate 6-phosphotransferase | ATP + D-fructose-1-phosphate <=> ADP + H+ + D-fructose-1,6-bisphosphate | cytosol_0 | 2.7.1.56 | ((fig|573235.3.peg.3150) and unknown gene) or (fig|573235.3.peg.827) | -
D-Fructose 1-phosphate D-glyceraldehyde-3-phosphate-lyase | D-fructose-1-phosphate <=> Glycerone-phosphate + D-Glyceraldehyde | cytosol_0 | 4.1.2.13 | fig|573235.3.peg.4102 | -
L-Fuculose-1-phosphate lactaldehyde-lyase | L-Fuculose1-phosphate <=> Glycerone-phosphate + L-Lactaldehyde | cytosol_0 | 4.1.2.17 | (fig|573235.3.peg.3959) or (fig|573235.3.peg.4330) | -
L-Rhamnulose-1-phosphate lactaldehyde-lyase | L-Rhamnulose 1-phosphate <=> Glycerone-phosphate + L-Lactaldehyde | cytosol_0 | 4.1.2.19 | fig|573235.3.peg.4814 | -
ATP:D-glyceraldehyde 3-phosphotransferase | ATP + D-Glyceraldehyde <=> ADP + H+ + Glyceraldehyde3-phosphate | cytosol_0 | 2.7.1.28 | fig|573235.3.peg.556 | -
GDP-L-fucose:NADP+ 4-oxidoreductase (3,5-epimerizing) | NADP + GDP-L-fucose <=> NADPH + H+ + GDP-4-dehydro-D-rhamnose | cytosol_0 | 1.1.1.271 | fig|573235.3.peg.3026 | -
L fucose aldose ketose isomerase | L-Fucose <=> L-Fuculose | cytosol_0 | 5.3.1.25, 5.3.1.3 | fig|573235.3.peg.3961 | -
ATP:L-fuculose 1-phosphotransferase | ATP + L-Fuculose <=> ADP + H+ + L-Fuculose1-phosphate | cytosol_0 | 2.7.1.51 | fig|573235.3.peg.3962 | -
L-Rhamnose ketol-isomerase | L-Rhamnose <=> L-Rhamnulose | cytosol_0 | 5.3.1.14 | (fig|573235.3.peg.4813) or (fig|573235.3.peg.4813) | -
ATP:L-rhamnulose 1-phosphotransferase | ATP + L-Rhamnulose <=> ADP + H+ + L-Rhamnulose 1-phosphate | cytosol_0 | 2.7.1.5 | fig|573235.3.peg.4812 | -
D-Mannitol-1-phosphate phosphohydrolase | H2O + D-mannitol-1-phosphate <=> Phosphate + D-Mannitol | cytosol_0 | 3.1.3.22 | fig|573235.3.peg.1566 | -
D-Mannose 6-phosphate 1,6-phosphomutase | D-mannose-6-phosphate <=> D-Mannose1-phosphate | cytosol_0 | 5.4.2.8 | fig|573235.3.peg.3022 | -
GTP:alpha-D-mannose-1-phosphate guanylyltransferase | GTP + D-Mannose1-phosphate <=> PPi + GDP-mannose | cytosol_0 | 2.7.7.13 | (fig|573235.3.peg.3023) or (fig|573235.3.peg.3023) | -
GDP mannose 4 6 hydro lyase GDP 4 dehydro 6 deoxy D mannose forming | GDP-mannose => H2O + GDP-4-dehydro-D-rhamnose | cytosol_0 | 4.2.1.47 | fig|573235.3.peg.3027 | -

Genes: fig|573235.3.peg.3027, fig|573235.3.peg.3962, fig|573235.3.peg.3023, fig|573235.3.peg.556, fig|573235.3.peg.3150, fig|573235.3.peg.827, fig|573235.3.peg.3959, fig|573235.3.peg.4330, fig|573235.3.peg.4812, fig|573235.3.peg.5292, fig|573235.3.peg.3843, fig|573235.3.peg.5286, fig|573235.3.peg.5241, fig|573235.3.peg.4102, fig|573235.3.peg.3026, fig|573235.3.peg.3961, fig|573235.3.peg.4813, fig|573235.3.peg.1566, fig|573235.3.peg.4814, fig|573235.3.peg.3022

Subsystem: Fructose and mannose metabolism